Glutathione metabolism in Mycobacterium abscessus 5S 0817
Subsystem of AGORA2 Mycobacterium abscessus 5S 0817, a genome-scale metabolic model of Mycobacterium abscessus 5S 0817, version 2.01. It holds 5 reactions and 9 genes.
Reactions are grouped by the subsystem they have in other AGORA2 strains.

1. (5-Glutamyl)-peptide:amino-acid 5-glutamyltransferase, EC 2.3.2.2
   L-3-Cyanoalanine + L-glutamate + proton <=> gamma-Glutamyl-beta-cyanoalanine + Water  (cytoplasm)
   Genes: HJ75_RS03835 or HJ75_RS00650
   MetaNetX MNXR74185

2. (5-Glutamyl)-peptide:amino-acid 5-glutamyltransferase, EC 2.3.2.2
   L-3-Cyanoalanine + L-glutamate + 2 proton => gamma-Glutamyl-3-aminopropiononitrile + Carbon dioxide + Water  (cytoplasm)
   Genes: HJ75_RS03835 or HJ75_RS00650
   MetaNetX MNXR79647

3. Alanyl Aminopeptidase (Cys-Gly), EC 3.4.11.1, 3.4.11.2, 3.4.11.23, 3.4.13.-, 3.4.13.18
   L-cysteinylglycine + Water => L-cysteine + Glycine  (cytoplasm)
   Genes: HJ75_RS06485 or HJ75_RS16020 or HJ75_RS12610 or HJ75_RS21085 or HJ75_RS00900 or HJ75_RS22560
   Rhea 28786; KEGG R00899; MetaNetX MNXR95828

4. Gamma-glutamyltransferase, EC 2.3.2.2
   L-cysteinylglycine + L-glutamate => Reduced glutathione + Water  (cytoplasm)
   Genes: HJ75_RS00650 or HJ75_RS03835
   MetaNetX MNXR31648

5. Glutathione Peroxidase, EC 1.11.1.9
   2 Reduced glutathione + Hydrogen peroxide => Oxidized glutathione + 2 Water  (cytoplasm)
   Genes: HJ75_RS03790
   MetaNetX MNXR2828